One subsystem of SYN (opencobra/COBRA.papers), a genome-scale metabolic model of Homo sapiens: 34 reactions and 38 genes.

1. Methylmalonyl Coenzyme A Epimerase/Racemase, EC 5.1.99.1
   (R)-Methylmalonyl Coenzyme A ⇌ (S)-Methylmalonyl Coenzyme A  (mitochondrion)
   Genes: MCEE
   Evidence: PMID 11481338

2. Methylmalonyl Coenzyme A Decarboxylase, Mitochondrial, EC 4.1.1.9
   H+ + (S)-Methylmalonyl Coenzyme A → CO2 + Propanoyl Coenzyme A  (mitochondrion)
   Genes: MLYCD
   Evidence: PMID 12123667, 12955715
   Note: JLR mitochondrial isoform - NCD

3. Acetyl Coenzyme A C-Acetyltransferase, Mitochondrial, EC 2.3.1.9
   CoA + 2-Methylacetoacetyl Coenzyme A ⇌ Acetyl Coenzyme A + Propanoyl Coenzyme A  (mitochondrion)
   Genes: ACAT1 or HADHB or ACAA2
   Evidence: PMID 676035
   Note: MM. 2-Methyl-3-acetoacetyl-CoA excreted into urine for patients with disease deficiency

4. Acetylation of Isoleucine
   Acetyl Coenzyme A + L-Isoleucine → H+ + CoA + Acetyl Isoleucine (Chemspider Id: 9964364)  (mitochondrion)
   Evidence: PMID 24816252
   Note: metabolome data: actyl-threonine in blood. Similar activity as EC 2.3.1.1 - amino-acid N-acetyltransferase, localization in mitochondrial. One proton added to product side for mass and charge balance.

5. Acetylation of Leucine
   Acetyl Coenzyme A + L-Leucine → H+ + CoA + N-Acetylleucine  (mitochondrion)
   Evidence: PMID 24816252
   Note: metabolome data: actyl-threonine in blood. Similar activity as EC 2.3.1.1 - amino-acid N-acetyltransferase, localization in mitochondrial. One proton added to product side for mass and charge balance.

6. (S)-Methylmalonyl Coenzyme A Hydrolase, EC 3.1.2.17
   H2O + (S)-Methylmalonyl Coenzyme A ⇌ H+ + CoA + Methylmalonate  (mitochondrion)
   Evidence: PMID 3071714, 6885824

7. (S)-Methylmalonate Semialdehyde:NAD+ Oxidoreductase Valine, Leucine And Isoleucine Degradation, EC 1.2.1.3
   H2O + NAD+ + 2-Methyl-3-Oxopropanoate ⇌ 2 H+ + NADH + Methylmalonate  (mitochondrion)
   Genes: ALDH3A2 or ALDH2 or ALDH1B1 or ALDH9A1 or ALDH7A1
   Evidence: PMID 10947204, 10989432, 1527093, 16683190, 8120000, 8155713, 8634152, 9787093

8. Methylmalonyl Coenzyme A Mutase, EC 5.4.99.2
   (R)-Methylmalonyl Coenzyme A ⇌ Succinyl Coenzyme A  (mitochondrion)
   Genes: MMUT
   Evidence: PMID 8990001

9. Methylmalonate-Semialdehyde Dehydrogenase, EC 1.2.1.27
   NAD+ + CoA + 2-Methyl-3-Oxopropanoate → NADH + CO2 + Propanoyl Coenzyme A  (mitochondrion)
   Genes: ALDH6A1
   Evidence: PMID 10947204, 1527093
   Note: TV Also converts propanal to propanoyl-CoA

10. Valine Transaminase, EC 2.6.1.42
   2-Oxoglutarate + L-Valine ⇌ L-Glutamate + 3-Methyl-2-Oxobutanoate  (cytosol)
   Genes: BCAT1
   Evidence: PMID 6933702, 9165094

11. Isoleucine Transaminase, EC 2.6.1.42
   2-Oxoglutarate + L-Isoleucine ⇌ L-Glutamate + 3-Methyl-2-Oxopentanoate  (cytosol)
   Genes: BCAT1
   Evidence: PMID 6933702, 9165094

12. Formation of 2-Hydroxy-3-Methyl-Valerate, EC 1.1.1.27
   H+ + NADH + 3-Methyl-2-Oxopentanoate ⇌ NAD+ + 2-Hydroxy-3-Methyl-Valerate  (cytosol)
   Genes: (LDHB and LDHA) or LDHAL6A or LDHC or LDHA or LDHC or UEVLD or LDHB or LDHAL6B
   Evidence: PMID 1429566
   Note: A common clinical finding in maple syrup urine disease (MSUD) is increased concentrations in plasma and urine of valine, leucine, and isoleucine and their branched chain 2-keto- and 2-hydroxy acid metabolites. This is the result of partial, intermittent, or complete loss of activity of one or more components making up the branched chain 2-ketoacid dehydrogenase (BCKD) complex. Restricted oxidative decarboxylation of 2-ketoisovaleric, 2-ketoisocaproic, and 2-keto-3-methylvaleric acids to isobutyryl-CoA, isovaleryl-CoA, and 2-methylbutyryl-CoA, respectively, causes the accumulation of these 2-ke

13. Leucine Transaminase, EC 2.6.1.6
   2-Oxoglutarate + L-Leucine ⇌ L-Glutamate + 4-Methyl-2-Oxopentanoate  (cytosol)
   Genes: BCAT1
   Evidence: PMID 6933702, 9165094

14. Formation of 3-Hydroxy-Isovalerate
   H2O + 3-Hydroxyisovaleryl Coenzyme A → H+ + CoA + 3-Hydroxyisovaleric Acid  (mitochondrion)
   Evidence: PMID 4684367, 7116632
   Note: 3-OH-isovalerate, another major metabolite, is derived through the action of a crtonase on 3-methyl-crotonyl-CoA and the subsequent hydrolysis of the CoA-ester. There is increased excretion of lactate, glutarate, 3-hydroxyisovalerate and 3-methylglutaconate during clinical episodes of propionic acidemia

15. N-Acetyl-leucine acylase
   H2O + N-Acetylleucine → Acetate + L-Leucine  (cytosol)
   Genes: ACY1

16. N-Acetyl-isoleucine acylase
   H2O + Acetyl Isoleucine (Chemspider Id: 9964364) → Acetate + L-Isoleucine  (cytosol)
   Genes: ACY1

17. L-3-Aminoisobutyrate Transaminase, Mitochondrial, EC 2.6.19.4
   2-Methyl-3-Oxopropanoate + L-Glutamate ⇌ 2-Oxoglutarate + (S)-3-Aminoisobutyric Acid  (mitochondrion)
   Genes: ABAT or ABAT

18. Isoleucine Transaminase, Mitochondrial, EC 2.6.1.42
   2-Oxoglutarate + L-Isoleucine ⇌ L-Glutamate + 3-Methyl-2-Oxopentanoate  (mitochondrion)
   Genes: BCAT2
   Evidence: PMID 6933702, 9165094

19. 2-Oxoisovalerate Dehydrogenase (Acylating, EC 1.2.1, 1.2.1.25
   NAD+ + CoA + 3-Methyl-2-Oxopentanoate → NADH + CO2 + 2-Methylbutanoyl Coenzyme A  (mitochondrion)
   Genes: (DBT) and (BCKDHB and BCKDHA) and (DLD) or (DBT) and (DLD) and (BCKDHB and BCKDHA)
   Evidence: PMID 1429740, 2914958

20. Acyl Coenzyme A Dehydrogenase (2-Methylbutanoyl Coenzyme A), Mitochondrial, EC 1.3.99.12
   2-Methylbutanoyl Coenzyme A + FAD → 2-Methylcrotonoyl Coenzyme A + FADH2  (mitochondrion)
   Genes: ACADSB or ACADM
   Evidence: PMID 11013134

21. 2-Methylprop-2-Enoyl Coenzyme A (2-Methylbut-2-Enoyl Coenzyme A), Mitochondrial, EC 4.2.1.17
   H2O + 2-Methylcrotonoyl Coenzyme A ⇌ (2S,3S)-3-Hydroxy-2-Methylbutanoyl Coenzyme A  (mitochondrion)
   Genes: ECHS1 or (HADHA and HADHB)
   Evidence: PMID 9073515
   Note: MM. based on assigned short chain enoyl-CoA hydratase activity

22. 3-Hydroxyacyl Coenzyme A Dehydrogenase (2-Methylacetoacetyl Coenzyme A), Mitochondrial, EC 1.1.1.35
   NAD+ + (2S,3S)-3-Hydroxy-2-Methylbutanoyl Coenzyme A ⇌ H+ + NADH + 2-Methylacetoacetyl Coenzyme A  (mitochondrion)
   Genes: HSD17B10 or EHHADH or HADH
   Evidence: PMID 12872843
   Note: MM. inborn deficiency enzyme causes accumulation of substrate 3-hydroxy-2-methylbutyric acid

23. Formation of 2-Methyl-3-Hydroxy-Butyrate
   H2O + (2S,3S)-3-Hydroxy-2-Methylbutanoyl Coenzyme A → H+ + CoA + 2-Methyl-3-Hydroxy-Butyrate  (mitochondrion)
   Evidence: PMID 10755375, 1861461, 8487503
   Note: The formation of the normal urinary metabolite 3-hydroxy-2-methylbutanoic acid (HMBA), excreted in abnormally high amounts in beta-ketothiolase deficiency, is not absolutely clarified. Metabolic pathways involving this metabolite are isoleucine catabolism, as well as presumably beta-oxidation of fatty acids and ketogenesis. The latter two pathways are distinguishable in their enantioselectivity. Enantioselective analysis gives further information on interfering metabolic pathways and the selectivity of the enzyme(s) forming HMBA. Different ratios of the stereoisomers of HMBA in control urine s

24. (S)-2-Methylbutanoyl Coenzyme A:Acceptor 2, 3-Oxidoreductase Valine, Leucine And Isoleucine Degradation, EC 1.3.99.12
   2-Methylbutanoyl Coenzyme A + Ubiquinone-10 → 2-Methylcrotonoyl Coenzyme A + Ubiquinol-10  (mitochondrion)
   Genes: (ACADM and ACADSB) or (ACADSB and ACADS)
   Evidence: PMID 6401712

25. Leucine Transaminase, Mitochondrial, EC 2.6.1.6
   2-Oxoglutarate + L-Leucine ⇌ L-Glutamate + 4-Methyl-2-Oxopentanoate  (mitochondrion)
   Genes: BCAT2
   Evidence: PMID 6933702, 9165094

26. 2-Oxoisovalerate Dehydrogenase (Acylating, EC 1.2.1, 1.2.1.25
   NAD+ + CoA + 4-Methyl-2-Oxopentanoate → NADH + CO2 + Isovaleryl Coenzyme A  (mitochondrion)
   Genes: (DBT) and (BCKDHB and BCKDHA) and (DLD) or (DBT) and (DLD) and (BCKDHB and BCKDHA)
   Evidence: PMID 1429740, 2914958

27. Acyl Coenzyme A Dehydrogenase (Isovaleryl Coenzyme A), Mitochondrial, EC 1.3.99.10
   FAD + Isovaleryl Coenzyme A → FADH2 + 3-Methylbut-2-Enoyl Coenzyme A  (mitochondrion)
   Genes: IVD
   Evidence: PMID 9214289

28. Methylcrotonoyl Coenzyme A Carboxylase, Mitochondrial, EC 6.4.1.4
   ATP + Bicarbonate + 3-Methylbut-2-Enoyl Coenzyme A → H+ + ADP + Orthophosphate + Trans-3-Methylglutaconyl Coenzyme A  (mitochondrion)
   Genes: MCCC1 and MCCC2
   Evidence: PMID 11181649, 11406611

29. Formation of 3-Methyl-Glutaconate
   H2O + Trans-3-Methylglutaconyl Coenzyme A → H+ + CoA + 3-Methyl-Glutaconate  (mitochondrion)
   Evidence: PMID 7603789
   Note: The branched-chain organic acid, 3-methylglutaconic acid, is an intermediate (as the CoA thioester) in the leucine degradative pathway as well as the mevalonate shunt, a pathway that links isoprenoid metabolism with mitochondrial acetyl-CoA metabolism. Because the majority of patients with abnormal 3-methylglutaconic aciduria or acidemia appear to have normal leucine metabolism, we have speculated that some patients with 3-methylglutaconic aciduria may have defects of polyisoprenoid or sterol biosynthesis leading to overflow of isoprenoid precursors to 3-methylglutaconate via the mevalonate sh

30. 3-Methylbutanoyl Coenzyme A: (Acceptor) 2, 3-Oxidoreductase Valine, Leucine And Isoleucine Degradation, EC 1.3.99.10
   Isovaleryl Coenzyme A + Ubiquinone-10 → 3-Methylbut-2-Enoyl Coenzyme A + Ubiquinol-10  (mitochondrion)
   Genes: ACADM or IVD
   Evidence: PMID 3597357, 9214289

31. Valine Transaminase, Mitochondiral, EC 2.6.1.42
   2-Oxoglutarate + L-Valine ⇌ L-Glutamate + 3-Methyl-2-Oxobutanoate  (mitochondrion)
   Genes: BCAT2
   Evidence: PMID 6933702, 9165094

32. 2-Oxoisovalerate Dehydrogenase (Acylating, EC 1.2.1.25
   NAD+ + CoA + 3-Methyl-2-Oxobutanoate → NADH + CO2 + Isobutyryl Coenzyme A  (mitochondrion)
   Genes: (DBT) and (BCKDHB and BCKDHA) and (DLD) or (DBT) and (DLD) and (BCKDHB and BCKDHA)
   Evidence: PMID 1429740, 2914958

33. Acyl Coenzyme A Dehydrogenase (Isobutyryl Coenzyme A), Mitochondrial, EC 1.3.99.12
   FAD + Isobutyryl Coenzyme A → FADH2 + 2-Methylprop-2-Enoyl Coenzyme A  (mitochondrion)
   Genes: ACADM or ACAD8
   Evidence: PMID 11013134

34. (S)-3-Hydroxyisobutyryl Coenzyme A Hydro-Lyase Valine, Leucine And Isoleucine Degradation, EC 4.2.1.17
   H2O + 2-Methylprop-2-Enoyl Coenzyme A → 3-Hydroxyisobutyryl Coenzyme A  (mitochondrion)
   Genes: HADHA and EHHADH and ECHS1
   Evidence: PMID 10671535, 12467702

Subsystem: Valine, leucine, and isoleucine metabolism